A KEGG organism pathway
Organism: Bacillus sp. 1s-1 (Prokaryotes > Bacteria > Bacilli > Bacillus)
Genes are placed on KEGG's reference pathway by orthology. The organism may not use every step.
Only part of this genome's gene assignments is listed here.

## Reactions
* D-Ribose 5-phosphate + D-Glyceraldehyde 3-phosphate + L-Glutamine => Pyridoxal phosphate. D-Ribose 5-phosphate + D-Glyceraldehyde 3-phosphate + L-Glutamine <=> Pyridoxal phosphate + L-Glutamate + 3 H2O + Orthophosphate (R10089, EC 4.3.3.6). Catalysed by pyridoxal 5'-phosphate synthase pdxT subunit: pdxT (CJO35_00085).
* Pyridoxal => Pyridoxal phosphate. ATP + Pyridoxal <=> ADP + Pyridoxal phosphate (R00174, EC 2.7.1.35). Catalysed by pyridoxine kinase: thiD (CJO35_19945).
* Pyridoxine => Pyridoxine phosphate. ATP + Pyridoxine <=> ADP + Pyridoxine phosphate (R01909, EC 2.7.1.35). Catalysed by pyridoxine kinase: thiD.
* Pyridoxamine => Pyridoxamine phosphate. ATP + Pyridoxamine <=> ADP + Pyridoxamine phosphate (R02493, EC 2.7.1.35). Catalysed by pyridoxine kinase: thiD.

The pathway described above: Vitamin B6 metabolism - Bacillus sp. 1s-1
KEGG pathway bacj00750
Class: Metabolism > Metabolism of cofactors and vitamins
